One subsystem of 1382927.3 (emmamglass/PATHGENN), a genome-scale metabolic model of Helicobacter pylori oki898: 6 reactions and 9 genes.
The model file names no subsystems; reactions are grouped by the subsystem or pathway that their identifiers have in BiGG, VMH, KEGG or MetaCyc, so a group may be only a fragment of its pathway.
Gene identifiers with a prefix, such as lok:Loa_02491, appear to be sequence matches in KEGG and can belong to other species.

1. ATP:propanoate adenyltransferase, EC 6.2.1.1, 6.2.1.17
   Propionate + ATP -> Propionyladenylate + PPi  (cytosol)
   Genes: lok:Loa_02491 or hpyo:HPOK113_0409

2. Propionyladenylate:Coa Propionyltransferase, EC 6.2.1.1, 6.2.1.17
   CoA + Propionyladenylate <-> AMP + H+ + Propionyl-CoA  (cytosol)
   Genes: lok:Loa_02491 or hpyo:HPOK113_0409

3. PTAALT-RXN, EC 2.3.1.-, 2.3.1.222, 2.3.1.8
   Phosphate + Propionyl-CoA <-> Propionyl phosphate + CoA  (cytosol)
   Genes: hpyj:HPOKI898_04740

4. ATP:propanoate phosphotransferase, EC 2.7.2.1, 2.7.2.15
   ATP + Propionate <-> ADP + Propionyl phosphate  (cytosol)
   Genes: hpyj:HPOKI898_04735

5. 2-oxobutanoate:ferredoxin 2-oxidoreductase (CoA-propanoylating), EC 1.2.7.1, 1.2.7.2
   2-Oxobutyrate + CoA + 2 Oxidizedferredoxin <-> CO2 + H+ + Propionyl-CoA + 2 Reducedferredoxin  (cytosol)
   Genes: hpyj:HPOKI898_05845 or hpy:HP1109 or hpy:HP1108 or hpyf:HPOKI422_05865

6. 2-Methylisocitrate Dehydratase, EC 4.2.1.99
   cis-2-Methylaconitate + H2O <-> Methylisocitrate  (cytosol)
   Genes: hpyf:HPOKI422_03120

Subsystem: Propanoate metabolism